# Streptomycin biosynthesis - Clostridium sp. SY8519
KEGG pathway cls00521
Organism: Clostridium sp. SY8519 (Prokaryotes > Bacteria > Clostridia > Clostridium)
The steps and any description are KEGG's general ones. This genome's genes are matched to them by orthology.
Class: Metabolism > Biosynthesis of other secondary metabolites

Streptomycin is an aminocyclitol-aminoglycoside antibiotic produced by Streptomyces griseus. Streptomycin consists of aminocyclitol (streptidine), 6-deoxyhexose (streptose), and N-methyl-L-glucosamine moieties, which are formed by independent biosynthetic pathways. All of the moieties are derived from D-glucose. The streptidine moiety is synthesized via myo-inositol, which is then oxidized at C-1 and transaminated to give scyllo-inosamine. After phosphorylation, the compound is transamidinated by arginine. The same procedure is repeated at the C-3 position. The streptose moiety is made from D-glucose via a dTDP-glucose pathway. The exact biosynthetic route for the N-methyl-L-glucosamine moiety is unknown, though the biosynthetic gene cluster have been proposed.

## dTDP-L-Rha biosynthesis, Glc-1P => dTDP-L-Rha (module M00793, complete in this genome)
(1) D-Glucose 1-phosphate => dTDP-glucose. dTTP + D-Glucose 1-phosphate <=> Diphosphate + dTDP-glucose (R02328, EC 2.7.7.24). Catalysed by glucose-1-phosphate thymidylyltransferase: RfbA (CXIVA_25370).
(2) dTDP-glucose => dTDP-4-oxo-6-deoxy-D-glucose. dTDP-glucose <=> dTDP-4-oxo-6-deoxy-D-glucose + H2O (R06513, EC 4.2.1.46). Catalysed by dTDP-glucose 4,6-dehydratase: CXIVA_25360.
(3) dTDP-4-oxo-6-deoxy-D-glucose <=> dTDP-4-dehydro-beta-L-rhamnose (R06514, EC 5.1.3.13). Catalysed by dTDP-4-dehydrorhamnose 3,5-epimerase: CXIVA_25340.
(4) dTDP-4-dehydro-beta-L-rhamnose => dTDP-L-rhamnose. dTDP-L-rhamnose + NADP+ <=> dTDP-4-dehydro-beta-L-rhamnose + NADPH + H+ (R02777, EC 1.1.1.133). Catalysed by dTDP-4-dehydrorhamnose reductase: CXIVA_25350.

## Further reactions
* D-Glucose 1-phosphate <=> D-Glucose 6-phosphate (R08639, EC 5.4.2.2). Catalysed by phosphoglucomutase: CXIVA_11800.
* D-Glucose => D-Glucose 6-phosphate. ATP + D-Glucose <=> ADP + D-Glucose 6-phosphate (R00299, EC 2.7.1.2). Catalysed by glucokinase: CXIVA_04160.

## Compounds on the reference map, across all species
D-Glucose; D-Glucose 6-phosphate; D-Glucose 1-phosphate; myo-Inositol; Streptomycin; dTDP-4-dehydro-beta-L-rhamnose; 2,4,6/3,5-Pentahydroxycyclohexanone; dTDP-glucose; Streptidine 6-phosphate; Streptomycin 6-phosphate; 1-Amino-1-deoxy-scyllo-inositol; Dihydrostreptomycin 6-phosphate; 1-Amino-1-deoxy-scyllo-inositol 4-phosphate; 1-Guanidino-1-deoxy-scyllo-inositol 4-phosphate; 1D-1-Guanidino-3-amino-1,3-dideoxy-scyllo-inositol; dTDP-L-rhamnose; dTDP-L-dihydrostreptose; 1D-myo-Inositol 3-phosphate; 1-Guanidino-1-deoxy-scyllo-inositol; 1D-1-Guanidino-1-deoxy-3-dehydro-scyllo-inositol; O-(1->4)-alpha-L-Dihydrostreptosyl-streptidine 6-phosphate; NDP-N-methyl-L-glucosamine; N1-Amidinostreptamine 6-phosphate; dTDP-4-oxo-6-deoxy-D-glucose

## Modules complete in this genome
* dTDP-L-Rha biosynthesis, Glc-1P => dTDP-L-Rha (M00793)

## Related pathways
* Polyketide sugar unit biosynthesis
